Pathway: Vancomycin resistance - Pasteurella multocida subsp. multocida Pm70
KEGG pathway pmu01502
Organism: Pasteurella multocida subsp. multocida Pm70 (Prokaryotes > Bacteria > other Gammaproteobacteria > Pasteurella)
The steps and any description are KEGG's general ones. This genome's genes are matched to them by orthology.
Class: Human Diseases > Drug resistance: antimicrobial

Genes:
- ddlB (PM0144): DdlB [K01921; EC 6.3.2.4]
- alr (PM0413): Alr [K01775; EC 5.1.1.1]
- murF (PM0138): MurF [K01929; EC 6.3.2.10]
- mraY (PM0139): MraY [K01000; EC 2.7.8.13]
- murG (PM0142): MurG [K02563; EC 2.4.1.227]
